Lactobacillus plantarum strain FlyG10.1.9 (Tjmoutinho/Lactobacillus): Glycine, serine and threonine metabolism
Organism: Lactiplantibacillus plantarum
21 reactions and 29 genes.
The model file names no subsystems; reactions are grouped by the subsystem or pathway that their identifiers have in BiGG, VMH, KEGG or MetaCyc, so a group may be only a fragment of its pathway.

reaction | equation | compartment | EC | gene rule | PMID
rxn00337_c: ATP:L-aspartate 4-phosphotransferase | ATP + L-Aspartate <=> ADP + 4-Phospho-L-aspartate | cytosol | 2.7.2.4 | (1590_._616_._peg_._1318 or 1590_._616_._peg_._2980) or 1590_._616_._peg_._1979 | -
rxn01643_c: L-Aspartate-4-semialdehyde:NADP+ oxidoreductase (phosphorylating) | NADPH + H+ + 4-Phospho-L-aspartate => NADP + Phosphate + L-Aspartate4-semialdehyde | cytosol | 1.2.1.11 | 1590_._616_._peg_._2017 or 1590_._616_._peg_._2017 | -
rxn01301_c: L-Homoserine:NAD+ oxidoreductase | NAD + L-Homoserine <=> NADH + H+ + L-Aspartate4-semialdehyde | cytosol | 1.1.1.3 | (1590_._616_._peg_._3146 or 1590_._616_._peg_._968) or (1590_._616_._peg_._3146 or 1590_._616_._peg_._968) | -
rxn01302_c: L-Homoserine:NADP+ oxidoreductase | NADP + L-Homoserine <=> NADPH + H+ + L-Aspartate4-semialdehyde | cytosol | 1.1.1.3 | (1590_._616_._peg_._3146 or 1590_._616_._peg_._968) or (1590_._616_._peg_._3146 or 1590_._616_._peg_._968) | -
rxn01102_c: ATP:(R)-glycerate 3-phosphotransferase | ATP + Glycerate <=> ADP + H+ + 3-Phosphoglycerate | cytosol | 2.7.1.31 | 1590_._616_._peg_._547 | -
rxn01101_c: 3-Phospho-D-glycerate:NAD+ 2-oxidoreductase | NAD + 3-Phosphoglycerate <=> NADH + H+ + 3-Phosphonooxypyruvate | cytosol | 1.1.1.95 | 1590_._616_._peg_._1560 or 1590_._616_._peg_._2688 | -
rxn02914_c: 3-Phosphoserine:2-oxoglutarate aminotransferase | 2-Oxoglutarate + phosphoserine <=> L-Glutamate + 3-Phosphonooxypyruvate | cytosol | 2.6.1.52 | 1590_._616_._peg_._1559 | -
rxn01013_c: D-Glycerate:NADP+ 2-oxidoreductase | NADP + Glycerate <=> NADPH + H+ + Hydroxypyruvate | cytosol | 1.1.1.79, 1.1.1.81 | 1590_._616_._peg_._3337 or 1590_._616_._peg_._3337 | -
rxn01011_c: D-Glycerate:NAD+ 2-oxidoreductase | NAD + Glycerate <=> NADH + H+ + Hydroxypyruvate | cytosol | 1.1.1.26, 1.1.1.29, 1.1.1.81 | 1590_._616_._peg_._3337 or 1590_._616_._peg_._3337 or 1590_._616_._peg_._3337 | -
rxn01300_c: ATP:L-homoserine O-phosphotransferase | ATP + L-Homoserine <=> ADP + H+ + O-Phospho-L-homoserine | cytosol | 2.7.1.39 | 1590_._616_._peg_._967 | -
rxn01069_c: O-phospho-L-homoserine phosphate-lyase (adding water;L-threonine-forming) | H2O + O-Phospho-L-homoserine => Phosphate + L-Threonine | cytosol | 4.2.3.1, 4.2.99.2 | 1590_._616_._peg_._2718 or 1590_._616_._peg_._2719 | -
rxn00404_c: L-Arginine:glycine amidinotransferase | Glycine + L-Arginine <=> Ornithine + Glycocyamine | cytosol | 2.1.4.1 | 1590_._616_._peg_._407 | -
rxn12191_c: rxn12191 | NADP + Choline <=> NADPH + H+ + Betaine aldehyde | cytosol | 1.1.1.-, 1.1.1.1 | 1590_._616_._peg_._1445 or 1590_._616_._peg_._1767 or 1590_._616_._peg_._2488 or 1590_._616_._peg_._3113 or 1590_._616_._peg_._99 | -
rxn10770_c: choline dehydrogenase | NAD + Choline <=> NADH + H+ + Betaine aldehyde | cytosol | 1.1.1.1 | 1590_._616_._peg_._1445 or 1590_._616_._peg_._1767 or 1590_._616_._peg_._2488 or 1590_._616_._peg_._3113 or 1590_._616_._peg_._99 | -
rxn00742_c: L-cystathionine cysteine-lyase (deaminating; 2-oxobutanoate-forming) | H2O + Cystathionine => NH3 + L-Cysteine + 2-Oxobutyrate | cytosol | 4.4.1.1 | 1590_._616_._peg_._1519 | -
rxn05909_c: L-serine hydro-lyase (adding hydrogen sulfide, L-cysteine-forming) | L-Serine + H+ + H2S <=> H2O + L-Cysteine | cytosol | 4.2.1.22 | 1590_._616_._peg_._1518 | -
rxn00166_c: D-serine ammonia-lyase | D-Serine => NH3 + Pyruvate | cytosol | 4.3.1.18 | 1590_._616_._peg_._2701 | -
rxn00165_c: L-serine ammonia-lyase | L-Serine => NH3 + Pyruvate | cytosol | 4.2.1.13, 4.3.1.17, 4.3.1.19 | 1590_._616_._peg_._2059 and 1590_._616_._peg_._2060 | -
rxn00692_c: 5,10-Methylenetetrahydrofolate:glycine hydroxymethyltransferase | H2O + Glycine + 5-10-Methylenetetrahydrofolate <=> L-Serine + Tetrahydrofolate | cytosol | 2.1.2.1 | 1590_._616_._peg_._2232 | -
rxn01964_c: L-serine hydro-lyase [adding 1-C-(indol-3-yl)glycerol 3-phosphate; L-tryptophan and glyceraldehyde-3-phosphate-forming] | L-Serine + Indoleglycerol phosphate => H2O + L-Tryptophan + Glyceraldehyde3-phosphate | cytosol | 4.2.1.20 | 1590_._616_._peg_._92 and 1590_._616_._peg_._93 | -
rxn06600_c: S-aminomethyldihydrolipoylprotein:(6S)-tetrahydrofolate aminomethyltransferase (ammonia-forming) | Tetrahydrofolate + S-Aminomethyldihydrolipoylprotein => NH3 + 5-10-Methylenetetrahydrofolate + Dihydrolipolprotein | cytosol | 2.1.2.10 | 1590_._616_._peg_._2754 | -